EMBL GEMs Helicobacter apodemus MIT 03 7007: Lysine metabolism
Organism: Helicobacter apodemus MIT 03 7007
6 reactions and 2 genes.
The model file names no subsystems; reactions are grouped by the subsystem or pathway that their identifiers have in BiGG, VMH, KEGG or MetaCyc, so a group may be only a fragment of its pathway.

reaction | equation | compartment | EC | gene rule | PMID
Lysine oxygenase | L-Lysine + O2 => CO2 + H+ + H2O + 5-Aminopentanamide | cytosol | 1.13.12.2 | - | -
APENTAMAH | H2O + 5-Aminopentanamide => 5-Aminopentanoate + Ammonia | cytosol | 3.5.1.30 | WP_034552563.1 | -
5-aminopentanoate:2-oxoglutarate aminotransferase | 2-Oxoglutarate + 5-Aminopentanoate <=> L-Glutamate + 5-Oxopentanoate | cytosol | 2.6.1.48 | - | -
Glutarate-semialdehyde:NAD+ oxidoreductase | H2O + Nicotinamide adenine dinucleotide + 5-Oxopentanoate => 2 H+ + Nicotinamide adenine dinucleotide - reduced + Glutarate | cytosol | 1.2.1.20 | WP_034553117.1 | -
Glutaryl-CoA synthetase | ATP + Coenzyme A + Glutarate => ADP + Phosphate + Glutaryl-CoA | cytosol | 6.2.1.6 | - | -
Glutaryl-CoA dehydrogenase (citosol) | Flavin adenine dinucleotide oxidized + H+ + Glutaryl-CoA => Crotonoyl-CoA + CO2 + Flavin adenine dinucleotide reduced | cytosol | 1.3.99.7 | - | -